TparvaMuguga (maureencarey/paradigm): Fructose and mannose metabolism
Organism: an organism or community that the file does not name
4 reactions and 4 genes.
The model file names no subsystems; reactions are grouped by the subsystem or pathway that their identifiers have in BiGG, VMH, KEGG or MetaCyc, so a group may be only a fragment of its pathway.

reaction | equation | compartment | EC | gene rule | PMID
MPAKI: D-mannose-6-phosphate aldose-ketose-isomerase | D-Mannose 6-phosphate -> Beta-D-Fructose 6-phosphate | cytoplasm | 5.3.1.8 | TP04_0879-t26_1-p1 | -
MAN1PT: Mannose 1 phosphate guanylyltransferase | GTP + H+ + D-Mannose 1-phosphate -> GDP-D-mannose + Diphosphate | cytoplasm | 2.7.7.13 | TP02_0639-t26_1-p1 | -
FBA2: D Fructose 1 phosphate D glyceraldehyde 3 phosphate lyase | D-Fructose 1-phosphate -> Dihydroxyacetone phosphate + D-Glyceraldehyde | cytoplasm | 4.1.2.13 | TP01_0101 | -
SBTRhc: D-Glucitol:NADP+ 1-oxidoreductase | NADP+ + D-Sorbitol -> Alpha-D-glucose + H+ + NADPH | cytoplasm | 1.1.1.2, 1.1.1.21 | TP03_0318-t26_1-p1 | -